threo-tetrahydrobiopterin biosynthesis in Enterobacter hormaechei
Subsystem of Enterobacter-Hormaechei (paromita98/RECONSTRUCTION-OF-GENOME-SCALE-METABOLIC-MODEL), a genome-scale metabolic model of Enterobacter hormaechei. It holds 7 reactions and 1 gene.

1. GTP 7,8-8,9-dihydrolase, EC 3.5.4.16
   H2O + GTP -> 2 H+ + Formate + 7,8-Dihydroneopterin 3'-triphosphate  (cytosol)
   Genes: NZ_CP035385_1_3186135_3185470

2. formamidopyrimidine nucleoside triphosphate amidohydrolase, EC 3.5.4.16
   H2O + Formamidopyrimidine nucleoside triphosphate <-> H+ + Formate + 2,5-Diaminopyrimidine nucleoside triphosphate  (cytosol)
   Genes: NZ_CP035385_1_3186135_3185470

3. 2,5-Diaminopyrimidine nucleoside triphosphate mutase, EC 3.5.4.16
   2,5-Diaminopyrimidine nucleoside triphosphate <-> 2,5-Diamino-6-(5'-triphosphoryl-3',4'-trihydroxy-2'-oxopentyl)- amino-4-oxopyrimidine  (cytosol)
   Genes: NZ_CP035385_1_3186135_3185470

4. 2-Amino-4-hydroxy-6-(erythro-1,2,3-trihydroxypropyl) dihydropteridine triphosphate hydrolase, EC 3.5.4.16
   2,5-Diamino-6-(5'-triphosphoryl-3',4'-trihydroxy-2'-oxopentyl)- amino-4-oxopyrimidine -> H2O + 7,8-Dihydroneopterin 3'-triphosphate  (cytosol)
   Genes: NZ_CP035385_1_3186135_3185470

5. 2-amino-4-hydroxy-6-(erythro-1,2,3-trihydroxypropyl) dihydropteridine triphosphate lyase, EC 4.2.3.12, 4.6.1.10
   7,8-Dihydroneopterin 3'-triphosphate <-> Triphosphate + 6-Pyruvoyltetrahydropterin  (cytosol)

6. 6-Lactoyl-5,6,7,8-tetrahydropterin:NADP+ 2'-oxidoreductase, EC 1.1.1.153
   NADP + 6-Lactoyl-5,6,7,8-tetrahydropterin <-> H+ + NADPH + 6-Pyruvoyltetrahydropterin  (cytosol)

7. GTP 8,9-hydrolase, EC 3.5.4.16
   H2O + GTP -> H+ + Formamidopyrimidine nucleoside triphosphate  (cytosol)
   Genes: NZ_CP035385_1_3186135_3185470